AGORA2 Salmonella enterica subsp enterica serovar Typhimurium str STm11: Aminobenzoate degradation
Organism: Salmonella enterica subsp enterica serovar Typhimurium str STm11
9 reactions and 14 genes.

1. 4 hydroxybenzoate carboxy lyase phenol forming
   4-hydroxybenzoate + H+ <=> CO2 + Phenol  (cytosol)
   Genes: B579_RS35955

2. Aryl dialkyl phosphate hydrolase
   Aryl dialkyl phosphate + H2O <=> Dialkyl phosphate + H+ + Phenol  (cytosol)
   Genes: B579_RS44560 or WP_001738048.1

3. 4-Nitrophenyl phosphate phosphohydrolase, EC 3.1.3.1, 3.1.3.2, 3.1.3.41
   4-nitrophenyl phosphate(2-) + H2O => H+ + phosphate + 4-Hydroxynitrobenzene, p-Nitrophenol  (cytosol)
   Genes: WP_000174970.1 or (WP_000217910.1 or WP_000985572.1 or WP_010988986.1)

4. ATP:anthranilate N-adenylyltransferase
   anthranilate + ATP <=> N-Adenylylanthranilate + Diphosphate  (cytosol)
   Genes: B579_RS34805

5. 4-aminobenzoate,NADPH:oxygen oxidoreductase (1-hydroxylating, decarboxylating)
   4-Aminobenzoate + 2 H+ + NADPH + O2 => 4-Aminophenol + CO2 + H2O + NADP+  (cytosol)
   Genes: B579_RS48855

6. 4-aminobenzoate,NADH:oxygen oxidoreductase (1-hydroxylating, decarboxylating)
   4-Aminobenzoate + 2 H+ + NADH + O2 => 4-Aminophenol + CO2 + H2O + NAD+  (cytosol)
   Genes: B579_RS48855

7. Acylamide aminohydrolase, EC 3.5.1.4
   Benzamide + H2O => benzoate + Ammonium  (cytosol)
   Genes: B579_RS43590 or B579_RS37595

8. Dihydrophloroglucinol hydrolase
   Dihydrophloroglucinol + H2O <=> 3-Hydroxy-5-oxohexanoate + H+  (cytosol)
   Genes: WP_001098914.1 or B579_RS30605

9. Mandelonitrile benzaldehyde-lyase
   Benzaldehyde cyanohydrin <=> Benzaldehyde + hydrogen cyanide  (cytosol)
   Genes: WP_001186146.1